# Biosynthesis of cofactors - Malus domestica (apple) (part 1 of 2)
KEGG pathway mdm01240
Organism: Malus domestica (apple) (Eukaryotes > Plants > Eudicots > Rose family)
The steps and any description are KEGG's general ones. This genome's genes are matched to them by orthology.
Class: Pathway map

[Phylloquinone biosynthesis, chorismate (+ phytyl-PP) => phylloquinol (module M00932, complete in this genome)]
1) Chorismate <=> Isochorismate (R01717, EC 5.4.4.2). Catalysed by menaquinone-specific isochorismate synthase: 103437799; isochorismate synthase / 2-succinyl-5-enolpyruvyl-6-hydroxy-3-cyclohexene-1-carboxylate synthase / 2-succinyl-6-hydroxy-2,4-cyclohexadiene-1-carboxylate synthase / o-succinylbenzoate synthase: 103425450.
2) Isochorismate => 2-Succinyl-5-enolpyruvyl-6-hydroxy-3-cyclohexene-1-carboxylate. Isochorismate + 2-Oxoglutarate <=> 2-Succinyl-5-enolpyruvyl-6-hydroxy-3-cyclohexene-1-carboxylate + CO2 (R08165, EC 2.2.1.9). Catalysed by isochorismate synthase / 2-succinyl-5-enolpyruvyl-6-hydroxy-3-cyclohexene-1-carboxylate synthase / 2-succinyl-6-hydroxy-2,4-cyclohexadiene-1-carboxylate synthase / o-succinylbenzoate synthase: 103425450.
3) 2-Succinyl-5-enolpyruvyl-6-hydroxy-3-cyclohexene-1-carboxylate => (1R,6R)-6-Hydroxy-2-succinylcyclohexa-2,4-diene-1-carboxylate. 2-Succinyl-5-enolpyruvyl-6-hydroxy-3-cyclohexene-1-carboxylate <=> (1R,6R)-6-Hydroxy-2-succinylcyclohexa-2,4-diene-1-carboxylate + Pyruvate (R08166, EC 4.2.99.20). Catalysed by isochorismate synthase / 2-succinyl-5-enolpyruvyl-6-hydroxy-3-cyclohexene-1-carboxylate synthase / 2-succinyl-6-hydroxy-2,4-cyclohexadiene-1-carboxylate synthase / o-succinylbenzoate synthase: 103425450.
4) (1R,6R)-6-Hydroxy-2-succinylcyclohexa-2,4-diene-1-carboxylate => 2-Succinylbenzoate. 2-Succinylbenzoate + H2O <=> (1R,6R)-6-Hydroxy-2-succinylcyclohexa-2,4-diene-1-carboxylate (R04031, EC 4.2.1.113). Catalysed by isochorismate synthase / 2-succinyl-5-enolpyruvyl-6-hydroxy-3-cyclohexene-1-carboxylate synthase / 2-succinyl-6-hydroxy-2,4-cyclohexadiene-1-carboxylate synthase / o-succinylbenzoate synthase: 103425450.
5) 2-Succinylbenzoate => 2-Succinylbenzoyl-CoA. ATP + 2-Succinylbenzoate + CoA <=> AMP + Diphosphate + 2-Succinylbenzoyl-CoA (R04030, EC 6.2.1.26). Catalysed by o-succinylbenzoate---CoA ligase: 103446111.
6) 2-Succinylbenzoyl-CoA => 1,4-Dihydroxy-2-naphthoyl-CoA. 2-Succinylbenzoyl-CoA <=> 1,4-Dihydroxy-2-naphthoyl-CoA + H2O (R07263, EC 4.1.3.36). Catalysed by naphthoate synthase: 103403026, 103451983.
7) 1,4-Dihydroxy-2-naphthoyl-CoA => 1,4-Dihydroxy-2-naphthoate. 1,4-Dihydroxy-2-naphthoyl-CoA + H2O <=> 1,4-Dihydroxy-2-naphthoate + CoA (R07262, EC 3.1.2.28). Catalysed by 1,4-dihydroxy-2-naphthoyl-CoA hydrolase: 103421281, 103452600, 103452602.
8) 1,4-Dihydroxy-2-naphthoate => 2-Carboxy-1,4-naphthoquinone. Reaction R12254. No gene is listed for this step.
9) 2-Carboxy-1,4-naphthoquinone + Phytyl diphosphate => 2-Phytyl-1,4-naphthoquinone. Phytyl diphosphate + 2-Carboxy-1,4-naphthoquinone <=> 2-Phytyl-1,4-naphthoquinone + Diphosphate + CO2 (R12255, EC 2.5.1.130). Catalysed by 2-carboxy-1,4-naphthoquinone phytyltransferase: 103444873.
10) 2-Phytyl-1,4-naphthoquinone => Demethylphylloquinol. 2-Phytyl-1,4-naphthoquinone + NADPH + H+ <=> Demethylphylloquinol + NADP+ (R11061, EC 1.6.5.12). Catalysed by demethylphylloquinone reductase: 103433086.
11) Demethylphylloquinol => Phylloquinol. Demethylphylloquinol + S-Adenosyl-L-methionine <=> Phylloquinol + S-Adenosyl-L-homocysteine (R04994, EC 2.1.1.329). Catalysed by demethylphylloquinol methyltransferase: 103403043, 103452001.

[Riboflavin biosynthesis, plants and bacteria, GTP => riboflavin/FMN/FAD (module M00125, complete in this genome)]
1) GTP => 2,5-Diamino-6-(5-phospho-D-ribosylamino)pyrimidin-4(3H)-one. GTP + 4 H2O <=> Formate + 2,5-Diamino-6-(5-phospho-D-ribosylamino)pyrimidin-4(3H)-one + 2 Orthophosphate (R00425, EC 3.5.4.25). Catalysed by 3,4-dihydroxy 2-butanone 4-phosphate synthase / GTP cyclohydrolase II: 103427171, 103437501.
2) 2,5-Diamino-6-(5-phospho-D-ribosylamino)pyrimidin-4(3H)-one => 5-Amino-6-(5'-phosphoribosylamino)uracil. 2,5-Diamino-6-(5-phospho-D-ribosylamino)pyrimidin-4(3H)-one + H2O <=> 5-Amino-6-(5'-phosphoribosylamino)uracil + Ammonia (R03459, EC 3.5.4.26). Catalysed by diaminohydroxyphosphoribosylaminopyrimidine deaminase / 5-amino-6-(5-phosphoribosylamino)uracil reductase: 103408696, 103429744, 103438939, 103451152.
3) 5-Amino-6-(5'-phosphoribosylamino)uracil => 5-Amino-6-(5'-phospho-D-ribitylamino)uracil. 5-Amino-6-(5'-phospho-D-ribitylamino)uracil + NADP+ <=> 5-Amino-6-(5'-phosphoribosylamino)uracil + NADPH + H+ (R03458, EC 1.1.1.193). Catalysed by diaminohydroxyphosphoribosylaminopyrimidine deaminase / 5-amino-6-(5-phosphoribosylamino)uracil reductase: 103408696, 103429744, 103438939, 103451152.
4) 5-Amino-6-(5'-phospho-D-ribitylamino)uracil => 5-Amino-6-(1-D-ribitylamino)uracil. 5-Amino-6-(5'-phospho-D-ribitylamino)uracil + H2O <=> 5-Amino-6-(1-D-ribitylamino)uracil + Orthophosphate (R07280, EC 3.1.3.104). Catalysed by FMN hydrolase / 5-amino-6-(5-phospho-D-ribitylamino)uracil phosphatase: 103434253; 5-amino-6-(5-phospho-D-ribitylamino)uracil phosphatase: 103403982, 103431069.
5) New starting compound: D-Ribulose 5-phosphate => L-3,4-Dihydroxybutan-2-one 4-phosphate. D-Ribulose 5-phosphate <=> L-3,4-Dihydroxybutan-2-one 4-phosphate + Formate (R07281, EC 4.1.99.12). Catalysed by 3,4-dihydroxy 2-butanone 4-phosphate synthase / GTP cyclohydrolase II: 103427171, 103437501.
6) 5-Amino-6-(1-D-ribitylamino)uracil + L-3,4-Dihydroxybutan-2-one 4-phosphate => 6,7-Dimethyl-8-(D-ribityl)lumazine. 5-Amino-6-(1-D-ribitylamino)uracil + L-3,4-Dihydroxybutan-2-one 4-phosphate <=> 6,7-Dimethyl-8-(D-ribityl)lumazine + 2 H2O + Orthophosphate (R04457, EC 2.5.1.78). Catalysed by 6,7-dimethyl-8-ribityllumazine synthase: 103456323.
7) 6,7-Dimethyl-8-(D-ribityl)lumazine => Riboflavin. 2 6,7-Dimethyl-8-(D-ribityl)lumazine <=> Riboflavin + 5-Amino-6-(1-D-ribitylamino)uracil (R00066, EC 2.5.1.9). Catalysed by riboflavin synthase: 103444112, 114822642.
8) Riboflavin => FMN. ATP + Riboflavin <=> ADP + FMN (R00549, EC 2.7.1.26). Catalysed by riboflavin kinase / FMN hydrolase: 103411101, 103429479, 103432227.
9) FMN => FAD. ATP + FMN <=> Diphosphate + FAD (R00161, EC 2.7.7.2). Catalysed by FAD synthetase: 103403391, 103451442.

[Ascorbate biosynthesis, plants, fructose-6P => ascorbate (module M00114, complete in this genome)]
1) D-Fructose 6-phosphate => D-Mannose 6-phosphate. D-Mannose 6-phosphate <=> D-Fructose 6-phosphate (R00772, EC 5.3.1.8). Catalysed by mannose-6-phosphate isomerase: 103402682, 103405684, 103444130, 103451636.
2) D-Mannose 6-phosphate <=> D-Mannose 1-phosphate (R01818, EC 5.4.2.8). Catalysed by phosphomannomutase: 103400412, 103439267.
3) D-Mannose 1-phosphate => GDP-mannose. GTP + D-Mannose 1-phosphate <=> Diphosphate + GDP-mannose (R00885, EC 2.7.7.13). Catalysed by mannose-1-phosphate guanylyltransferase: 103422160, 103425825, 103435383, 103437762, 103455258, 114824455.
4) GDP-mannose <=> GDP-L-galactose (R00889, EC 5.1.3.18). Catalysed by GDP-D-mannose 3', 5'-epimerase: 103408656, 103430505, 103434162.
5) GDP-L-galactose => beta-L-Galactose 1-phosphate. GDP-L-galactose + D-Mannose 1-phosphate <=> beta-L-Galactose 1-phosphate + GDP-mannose (R07678, EC 2.7.7.69). Catalysed by GDP-L-galactose phosphorylase: 103427292, 103446110, 103448375.
6) beta-L-Galactose 1-phosphate => L-Galactose. beta-L-Galactose 1-phosphate + H2O <=> L-Galactose + Orthophosphate (R07674, EC 3.1.3.93). Catalysed by inositol-phosphate phosphatase / L-galactose 1-phosphate phosphatase: 103422491, 103434428.
7) L-Galactose => L-Galactono-1,4-lactone. L-Galactose + NAD+ <=> L-Galactono-1,4-lactone + NADH + H+ (R07675, EC 1.1.1.316). Catalysed by L-galactose dehydrogenase: 103436244.
8) L-Galactono-1,4-lactone => Ascorbate. L-Galactono-1,4-lactone + 2 Ferricytochrome c <=> Ascorbate + 2 Ferrocytochrome c + 2 H+ (R00640, EC 1.3.2.3). Catalysed by L-galactono-1,4-lactone dehydrogenase: 103423291.

[Tocopherol/tocotorienol biosynthesis, homogentisate + phytyl/geranylgeranyl-PP => tocopherol/tocotorienol (module M00112, complete in this genome)]
1) Phytyl diphosphate + Homogentisate => 2-Methyl-6-phytylquinol. Phytyl diphosphate + Homogentisate <=> 2-Methyl-6-phytylquinol + Diphosphate + CO2 (R07500, EC 2.5.1.115). Catalysed by homogentisate phytyltransferase / homogentisate geranylgeranyltransferase: 103440854, 103453838, 103453843.
2) 2-Methyl-6-phytylquinol => 2,3-Dimethyl-5-phytylquinol. 2-Methyl-6-phytylquinol + S-Adenosyl-L-methionine <=> 2,3-Dimethyl-5-phytylquinol + S-Adenosyl-L-homocysteine (R07501, EC 2.1.1.295). Catalysed by MPBQ/MSBQ methyltransferase: 103413350, 103419087, 103424079, 103425704.
3) 2,3-Dimethyl-5-phytylquinol <=> gamma-Tocopherol (R07502, EC 5.5.1.24). Catalysed by tocopherol cyclase: 103428784, 103456033.
4) gamma-Tocopherol => alpha-Tocopherol. S-Adenosyl-L-methionine + gamma-Tocopherol <=> S-Adenosyl-L-homocysteine + alpha-Tocopherol (R07236, EC 2.1.1.95). Catalysed by tocopherol O-methyltransferase: 103414721, 103449390.
5) From the product of step 1: 2-Methyl-6-phytylquinol <=> delta-Tocopherol (R07503, EC 5.5.1.24). Catalysed by tocopherol cyclase: 103428784, 103456033.
6) delta-Tocopherol => beta-Tocopherol. delta-Tocopherol + S-Adenosyl-L-methionine <=> beta-Tocopherol + S-Adenosyl-L-homocysteine (R07504, EC 2.1.1.95). Catalysed by tocopherol O-methyltransferase: 103414721, 103449390.
7) From the substrate of step 1: Geranylgeranyl diphosphate + Homogentisate => 6-Geranylgeranyl-2-methylbenzene-1,4-diol. Geranylgeranyl diphosphate + Homogentisate <=> Diphosphate + 6-Geranylgeranyl-2-methylbenzene-1,4-diol + CO2 (R10708, EC 2.5.1.116). Catalysed by homogentisate phytyltransferase / homogentisate geranylgeranyltransferase: 103440854, 103453838, 103453843.
8) 6-Geranylgeranyl-2-methylbenzene-1,4-diol => 6-Geranylgeranyl-2,3-dimethylbenzene-1,4-diol. S-Adenosyl-L-methionine + 6-Geranylgeranyl-2-methylbenzene-1,4-diol <=> S-Adenosyl-L-homocysteine + 6-Geranylgeranyl-2,3-dimethylbenzene-1,4-diol (R10710, EC 2.1.1.295). Catalysed by MPBQ/MSBQ methyltransferase: 103413350, 103419087, 103424079, 103425704.
9) 6-Geranylgeranyl-2,3-dimethylbenzene-1,4-diol => gamma-Tocotrienol. gamma-Tocotrienol <=> 6-Geranylgeranyl-2,3-dimethylbenzene-1,4-diol (R10624, EC 5.5.1.24). Catalysed by tocopherol cyclase: 103428784, 103456033.
10) gamma-Tocotrienol => alpha-Tocotrienol. S-Adenosyl-L-methionine + gamma-Tocotrienol <=> S-Adenosyl-L-homocysteine + alpha-Tocotrienol (R10491, EC 2.1.1.95). Catalysed by tocopherol O-methyltransferase: 103414721, 103449390.
11) From the product of step 7: 6-Geranylgeranyl-2-methylbenzene-1,4-diol => delta-Tocotrienol. delta-Tocotrienol <=> 6-Geranylgeranyl-2-methylbenzene-1,4-diol (R10623, EC 5.5.1.24). Catalysed by tocopherol cyclase: 103428784, 103456033.
12) delta-Tocotrienol => beta-Tocotrienol. S-Adenosyl-L-methionine + delta-Tocotrienol <=> S-Adenosyl-L-homocysteine + beta-Tocotrienol (R10492, EC 2.1.1.95). Catalysed by tocopherol O-methyltransferase: 103414721, 103449390.

[Biotin biosynthesis, pimeloyl-ACP/CoA => biotin (module M00123, complete in this genome)]
1) Pimeloyl-[acyl-carrier protein] => 8-Amino-7-oxononanoate. Pimeloyl-[acyl-carrier protein] + L-Alanine <=> 8-Amino-7-oxononanoate + Acyl-carrier protein + CO2 (R10124, EC 2.3.1.47). Catalysed by 8-amino-7-oxononanoate synthase: 103451302.
2) New starting compound: Pimeloyl-CoA => 8-Amino-7-oxononanoate. Pimeloyl-CoA + L-Alanine <=> 8-Amino-7-oxononanoate + CoA + CO2 (R03210, EC 2.3.1.47). Catalysed by 8-amino-7-oxononanoate synthase: 103451302.
3) 8-Amino-7-oxononanoate => 7,8-Diaminononanoate. S-Adenosyl-L-methionine + 8-Amino-7-oxononanoate <=> S-Adenosyl-4-methylthio-2-oxobutanoate + 7,8-Diaminononanoate (R03231, EC 2.6.1.62). Catalysed by bifunctional dethiobiotin synthetase / spermidine---8-amino-7-oxononanoate transaminase: 103447394.
4) 7,8-Diaminononanoate => Dethiobiotin. ATP + 7,8-Diaminononanoate + CO2 <=> ADP + Orthophosphate + Dethiobiotin (R03182, EC 6.3.3.3). Catalysed by bifunctional dethiobiotin synthetase / spermidine---8-amino-7-oxononanoate transaminase: 103447394.
5) Dethiobiotin => Biotin. Dethiobiotin + Sulfur donor + 2 S-Adenosyl-L-methionine + 2 e- + 2 H+ <=> Biotin + 2 L-Methionine + 2 5'-Deoxyadenosine (R01078, EC 2.8.1.6). Catalysed by biotin synthase: 103435437.

[Molybdenum cofactor biosynthesis, GTP => molybdenum cofactor (module M00880, complete in this genome)]
1) GTP => (8S)-3',8-Cyclo-7,8-dihydroguanosine 5'-triphosphate. GTP + S-Adenosyl-L-methionine + Reduced acceptor <=> (8S)-3',8-Cyclo-7,8-dihydroguanosine 5'-triphosphate + 5'-Deoxyadenosine + L-Methionine + Acceptor (R09394, EC 4.1.99.22). Catalysed by GTP 3',8-cyclase: 103413548.
2) (8S)-3',8-Cyclo-7,8-dihydroguanosine 5'-triphosphate => Precursor Z. (8S)-3',8-Cyclo-7,8-dihydroguanosine 5'-triphosphate + H2O <=> Precursor Z + Diphosphate (R11372, EC 4.6.1.17). Catalysed by cyclic pyranopterin monophosphate synthase: 103439319.
3) Precursor Z => Molybdopterin. Precursor Z + 2 Thiocarboxy-[sulfur-carrier protein] <=> Molybdopterin + 2 Sulfur-carrier protein (R09395, EC 2.8.1.12). Catalysed by molybdopterin synthase catalytic subunit: 139194468.
4) Molybdopterin => Adenylated molybdopterin. ATP + Molybdopterin <=> Diphosphate + Adenylated molybdopterin (R09726, EC 2.7.7.75). Catalysed by gephyrin: 103413115.
5) Adenylated molybdopterin => Molybdoenzyme molybdenum cofactor. Adenylated molybdopterin + Molybdate <=> Molybdoenzyme molybdenum cofactor + AMP + H2O (R09735, EC 2.10.1.1). Catalysed by gephyrin: 103413115.

[Adenine ribonucleotide biosynthesis, IMP => ADP,ATP (module M00049, complete in this genome)]
1) IMP => N6-(1,2-Dicarboxyethyl)-AMP. GTP + IMP + L-Aspartate <=> GDP + Orthophosphate + N6-(1,2-Dicarboxyethyl)-AMP (R01135, EC 6.3.4.4). Catalysed by adenylosuccinate synthase: 103436466, 103445175, 103452756.
2) N6-(1,2-Dicarboxyethyl)-AMP => AMP. N6-(1,2-Dicarboxyethyl)-AMP <=> Fumarate + AMP (R01083, EC 4.3.2.2). Catalysed by adenylosuccinate lyase: 103424928.
3) AMP => ADP. ATP + AMP <=> 2 ADP (R00127, EC 2.7.4.3). Catalysed by adenylate kinase: 103404205, 103408751, 103415174, 103416306, 103417717, 103433341, 103437557, 103446931, 103451211, 114819909, 114826312; adenylate kinase: 103449836.
4) ADP => ATP. ATP + NDP <=> ADP + Nucleoside triphosphate (R00331, EC 2.7.4.6). Catalysed by nucleoside-diphosphate kinase: 103404467, 103437370, 103439015, 103455035, 114825364.

[Lipoic acid biosynthesis, plants and bacteria, octanoyl-ACP => dihydrolipoyl-E2/H (module M00881, complete in this genome)]
1) Octanoyl-[acp] => [Lipoyl-carrier protein E2]-N6-octanoyl-L-lysine. Octanoyl-[acp] + Lipoyl-carrier protein E2 <=> [Lipoyl-carrier protein E2]-N6-octanoyl-L-lysine + Acyl-carrier protein (R12427, EC 2.3.1.181). Catalysed by lipoyl(octanoyl) transferase: 103409412.
2) [Lipoyl-carrier protein E2]-N6-octanoyl-L-lysine => Enzyme N6-(dihydrolipoyl)lysine. [Lipoyl-carrier protein E2]-N6-octanoyl-L-lysine + [Fe-S] cluster scaffold protein carrying a [4Fe-4S]2+ cluster + 2 S-Adenosyl-L-methionine + 2 Reduced [2Fe-2S] ferredoxin + 8 H+ <=> Enzyme N6-(dihydrolipoyl)lysine + [Fe-S] cluster scaffold protein + 2 Hydrogen sulfide + 4 Fe2+ + 2 L-Methionine + 2 5'-Deoxyadenosine + 2 Oxidized [2Fe-2S] ferredoxin (R12423, EC 2.8.1.8). Catalysed by lipoyl synthase: 103403378, 103404733, 103414180, 103419811, 103436381.
3) From the substrate of step 1: Octanoyl-[acp] => [Glycine cleavage system H]-N6-octanoyl-L-lysine. Octanoyl-[acp] + Glycine cleavage system H <=> [Glycine cleavage system H]-N6-octanoyl-L-lysine + Acyl-carrier protein (R12428, EC 2.3.1.181). Catalysed by lipoyl(octanoyl) transferase: 103409412; lipoyl(octanoyl) transferase 2: 103415865.
4) [Glycine cleavage system H]-N6-octanoyl-L-lysine => Dihydrolipoylprotein. [Glycine cleavage system H]-N6-octanoyl-L-lysine + [Fe-S] cluster scaffold protein carrying a [4Fe-4S]2+ cluster + 2 S-Adenosyl-L-methionine + 2 Reduced [2Fe-2S] ferredoxin + 8 H+ <=> Dihydrolipoylprotein + [Fe-S] cluster scaffold protein + 2 Hydrogen sulfide + 4 Fe2+ + 2 L-Methionine + 2 5'-Deoxyadenosine + 2 Oxidized [2Fe-2S] ferredoxin (R12424, EC 2.8.1.8). Catalysed by lipoyl synthase: 103403378, 103404733, 103414180, 103419811, 103436381.

[Coenzyme A biosynthesis, pantothenate => CoA (module M00120, complete in this genome)]
1) Pantothenate => D-4'-Phosphopantothenate. Reaction R03018. No gene is listed for this step.
2) D-4'-Phosphopantothenate => (R)-4'-Phosphopantothenoyl-L-cysteine. ATP + D-4'-Phosphopantothenate + L-Cysteine <=> AMP + Diphosphate + (R)-4'-Phosphopantothenoyl-L-cysteine (R04230, EC 6.3.2.51). Catalysed by phosphopantothenate---cysteine ligase (ATP): 103416203.
3) (R)-4'-Phosphopantothenoyl-L-cysteine => Pantetheine 4'-phosphate. (R)-4'-Phosphopantothenoyl-L-cysteine <=> Pantetheine 4'-phosphate + CO2 (R03269, EC 4.1.1.36). Catalysed by phosphopantothenoylcysteine decarboxylase: 103424226, 103455044, 103456007.
4) Pantetheine 4'-phosphate => Dephospho-CoA. ATP + Pantetheine 4'-phosphate <=> Diphosphate + Dephospho-CoA (R03035, EC 2.7.7.3). Catalysed by pantetheine-phosphate adenylyltransferase: 103415955.
5) Dephospho-CoA => CoA. Reaction R00130. No gene is listed for this step.

[Glutathione biosynthesis, glutamate => glutathione (module M00118, complete in this genome)]
1) L-Glutamate => gamma-L-Glutamyl-L-cysteine. ATP + L-Glutamate + L-Cysteine <=> ADP + Orthophosphate + gamma-L-Glutamyl-L-cysteine (R00894, EC 6.3.2.2). Catalysed by glutamate---cysteine ligase: 103403980, 103424413, 114825636.
2) gamma-L-Glutamyl-L-cysteine => Glutathione. ATP + gamma-L-Glutamyl-L-cysteine + Glycine <=> ADP + Orthophosphate + Glutathione (R00497, EC 6.3.2.3). Catalysed by glutathione synthase: 103433984, 103450967.

[Plastoquinone biosynthesis, homogentisate + solanesyl-PP => plastoquinol (module M00933, complete in this genome)]
1) Homogentisate + all-trans-Nonaprenyl diphosphate => 2-Methyl-6-solanyl-1,4-benzoquinol. Homogentisate + all-trans-Nonaprenyl diphosphate <=> 2-Methyl-6-solanyl-1,4-benzoquinol + Diphosphate + CO2 (R08782, EC 2.5.1.117). Catalysed by homogentisate solanesyltransferase: 103413543, 103453758.
2) 2-Methyl-6-solanyl-1,4-benzoquinol => Plastoquinol-9. S-Adenosyl-L-methionine + 2-Methyl-6-solanyl-1,4-benzoquinol <=> S-Adenosyl-L-homocysteine + Plastoquinol-9 (R10709, EC 2.1.1.295). Catalysed by MPBQ/MSBQ methyltransferase: 103413350, 103419087, 103424079, 103425704.

[Tetrahydrofolate biosynthesis, mediated by ribA and trpF, GTP => THF (module M00840, partly present)]
1) GTP => 2,5-Diamino-6-(5-phospho-D-ribosylamino)pyrimidin-4(3H)-one. Reaction R00425 (103427171, 103437501), as in step 1 of module M00125.
2) 2,5-Diamino-6-(5-phospho-D-ribosylamino)pyrimidin-4(3H)-one => Dihydroneopterin phosphate. Reaction R11072. No gene is listed for this step.
3) Dihydroneopterin phosphate => 7,8-Dihydroneopterin. Reaction R04621. No gene is listed for this step.
4) 7,8-Dihydroneopterin => 6-(Hydroxymethyl)-7,8-dihydropterin. 7,8-Dihydroneopterin <=> Glycolaldehyde + 6-(Hydroxymethyl)-7,8-dihydropterin (R03504, EC 4.1.2.25). Catalysed by 7,8-dihydroneopterin aldolase/epimerase/oxygenase: 103449579, 103454181.
5) 6-(Hydroxymethyl)-7,8-dihydropterin => 6-Hydroxymethyl-7,8-dihydropterin diphosphate. ATP + 6-(Hydroxymethyl)-7,8-dihydropterin <=> AMP + 6-Hydroxymethyl-7,8-dihydropterin diphosphate (R03503, EC 2.7.6.3). Catalysed by 2-amino-4-hydroxy-6-hydroxymethyldihydropteridine diphosphokinase / dihydropteroate synthase: 103446277.
6) From the product of step 4: 6-(Hydroxymethyl)-7,8-dihydropterin => Dihydropteroate. 6-(Hydroxymethyl)-7,8-dihydropterin + 4-Aminobenzoate <=> Dihydropteroate + H2O (R03066, EC 2.5.1.15). Catalysed by 2-amino-4-hydroxy-6-hydroxymethyldihydropteridine diphosphokinase / dihydropteroate synthase: 103446277.
7) From the product of step 5: 6-Hydroxymethyl-7,8-dihydropterin diphosphate => Dihydropteroate. 6-Hydroxymethyl-7,8-dihydropterin diphosphate + 4-Aminobenzoate <=> Diphosphate + Dihydropteroate (R03067, EC 2.5.1.15). Catalysed by 2-amino-4-hydroxy-6-hydroxymethyldihydropteridine diphosphokinase / dihydropteroate synthase: 103446277.
